# Microbial metabolism in diverse environments - Mycteria americana (wood stork)
KEGG pathway mame01120
Organism: Mycteria americana (wood stork) (Eukaryotes > Animals > Birds > other Neoaves)
Projected from a reference pathway through KEGG orthologs, so not all of it need apply to this organism.
Only part of this genome's gene assignments is listed here.
Class: Pathway map

Pentose phosphate pathway (Pentose phosphate cycle) (module M00004, complete in this genome)
(1) beta-D-Glucose 6-phosphate <=> D-Glucono-1,5-lactone 6-phosphate. beta-D-Glucose 6-phosphate + NADP+ <=> D-Glucono-1,5-lactone 6-phosphate + NADPH + H+ (R02736, EC 1.1.1.363, 1.1.1.49). Catalysed by hexose-6-phosphate dehydrogenase: H6PD (142418426).
(2) D-Glucono-1,5-lactone 6-phosphate <=> 6-Phospho-D-gluconate. D-Glucono-1,5-lactone 6-phosphate + H2O <=> 6-Phospho-D-gluconate (R02035, EC 3.1.1.31). Catalysed by 6-phosphogluconolactonase: PGLS (142421309).
(3) 6-Phospho-D-gluconate <=> D-Ribulose 5-phosphate. 6-Phospho-D-gluconate + NADP+ <=> D-Ribulose 5-phosphate + CO2 + NADPH + H+ (R01528, EC 1.1.1.44). Catalysed by 6-phosphogluconate dehydrogenase: PGD (142418662). Alternatively: 6-Phospho-D-gluconate + NAD+ <=> D-Ribulose 5-phosphate + CO2 + NADH + H+ (R10221, EC 1.1.1.343). Catalysed by 6-phosphogluconate dehydrogenase: PGD.
(4) D-Ribulose 5-phosphate <=> D-Xylulose 5-phosphate (R01529, EC 5.1.3.1). Catalysed by ribulose-phosphate 3-epimerase: RPE (142414803).
(5) From the product of step 3: D-Ribulose 5-phosphate <=> D-Ribose 5-phosphate. D-Ribose 5-phosphate <=> D-Ribulose 5-phosphate (R01056, EC 5.3.1.6). Catalysed by ribose 5-phosphate isomerase A: RPIA (142408849).
(6) D-Ribose 5-phosphate + D-Xylulose 5-phosphate <=> Sedoheptulose 7-phosphate + D-Glyceraldehyde 3-phosphate. Sedoheptulose 7-phosphate + D-Glyceraldehyde 3-phosphate <=> D-Ribose 5-phosphate + D-Xylulose 5-phosphate (R01641, EC 2.2.1.1). Catalysed by transketolase: TKT (142415426).
(7) Sedoheptulose 7-phosphate + D-Glyceraldehyde 3-phosphate <=> D-Erythrose 4-phosphate + D-Fructose 6-phosphate (R08575, EC 2.2.1.2). Catalysed by transaldolase: TALDO1 (142409972).
(8) D-Erythrose 4-phosphate + D-Xylulose 5-phosphate <=> D-Fructose 6-phosphate + D-Glyceraldehyde 3-phosphate. D-Fructose 6-phosphate + D-Glyceraldehyde 3-phosphate <=> D-Erythrose 4-phosphate + D-Xylulose 5-phosphate (R01067, EC 2.2.1.1). Catalysed by transketolase: TKT.
(9) D-Fructose 6-phosphate <=> alpha-D-Glucose 6-phosphate. alpha-D-Glucose 6-phosphate <=> D-Fructose 6-phosphate (R13199, EC 5.3.1.9). Catalysed by glucose-6-phosphate isomerase: GPI (142413995).
(10) alpha-D-Glucose 6-phosphate <=> beta-D-Glucose 6-phosphate (R02739, EC 5.3.1.9). Catalysed by glucose-6-phosphate isomerase: GPI.

Reductive pentose phosphate cycle (Calvin cycle) (module M00165, partly present)
(1) CO2 + D-Ribulose 1,5-bisphosphate <=> 3-Phospho-D-glycerate. Reaction R00024.
(2) 3-Phospho-D-glycerate <=> 3-Phospho-D-glyceroyl phosphate. ATP + 3-Phospho-D-glycerate <=> ADP + 3-Phospho-D-glyceroyl phosphate (R01512, EC 2.7.2.3). Catalysed by phosphoglycerate kinase: PGK1 (142415028).
(3) 3-Phospho-D-glyceroyl phosphate <=> D-Glyceraldehyde 3-phosphate. D-Glyceraldehyde 3-phosphate + Orthophosphate + NAD+ <=> 3-Phospho-D-glyceroyl phosphate + NADH + H+ (R01061, EC 1.2.1.12). Catalysed by glyceraldehyde 3-phosphate dehydrogenase (phosphorylating): GAPDH (142414278).
(4) D-Glyceraldehyde 3-phosphate <=> Glycerone phosphate (R01015, EC 5.3.1.1). Catalysed by triosephosphate isomerase (TIM): TPI1 (142414020).
(5) D-Glyceraldehyde 3-phosphate + Glycerone phosphate <=> D-Fructose 1,6-bisphosphate. D-Fructose 1,6-bisphosphate <=> Glycerone phosphate + D-Glyceraldehyde 3-phosphate (R01068, EC 4.1.2.13). Catalysed by fructose-bisphosphate aldolase, class I: ALDOC (142417315), ALDOB (142422013).
(6) D-Fructose 1,6-bisphosphate <=> D-Fructose 6-phosphate. Reaction R00762.
(7) D-Fructose 6-phosphate + D-Glyceraldehyde 3-phosphate <=> D-Erythrose 4-phosphate + D-Xylulose 5-phosphate. Reaction R01067 (TKT), as in step 8 of module M00004.
(8) D-Erythrose 4-phosphate + Glycerone phosphate <=> Sedoheptulose 1,7-bisphosphate. Sedoheptulose 1,7-bisphosphate <=> Glycerone phosphate + D-Erythrose 4-phosphate (R01829, EC 4.1.2.13). Catalysed by fructose-bisphosphate aldolase, class I: ALDOC, ALDOB.
(9) From the product of step 7: D-Erythrose 4-phosphate + D-Fructose 6-phosphate <=> Sedoheptulose 7-phosphate + D-Glyceraldehyde 3-phosphate. Reaction R08575 (TALDO1), as in step 7 of module M00004.
(10) From the product of step 8: Sedoheptulose 1,7-bisphosphate <=> Sedoheptulose 7-phosphate. Reaction R01845.
(11) Sedoheptulose 7-phosphate + D-Glyceraldehyde 3-phosphate <=> D-Ribose 5-phosphate + D-Xylulose 5-phosphate. Reaction R01641 (TKT), as in step 6 of module M00004.
(12) D-Ribose 5-phosphate <=> D-Ribulose 5-phosphate. Reaction R01056 (RPIA), as in step 5 of module M00004.
(13) From the product of step 11: D-Xylulose 5-phosphate <=> D-Ribulose 5-phosphate. Reaction R01529 (RPE), as in step 4 of module M00004.
(14) D-Ribulose 5-phosphate <=> D-Ribulose 1,5-bisphosphate. Reaction R01523.

Further reactions
* Acetyl-CoA <=> Malonyl-CoA. ATP + Acetyl-CoA + HCO3- <=> ADP + Orthophosphate + Malonyl-CoA (R00742, EC 6.4.1.2). Catalysed by acetyl-CoA carboxylase / biotin carboxylase 2: ACACB (142416698); acetyl-CoA carboxylase / biotin carboxylase 1: ACACA (142417512).
* 3-Hydroxypropionyl-CoA <=> Propenoyl-CoA. 3-Hydroxypropionyl-CoA <=> Propenoyl-CoA + H2O (R03045, EC 4.2.1.17). Catalysed by enoyl-CoA hydratase: ECHS1 (142411496); enoyl-CoA hydratase / 3-hydroxyacyl-CoA dehydrogenase / 3,2-trans-enoyl-CoA isomerase: EHHADH (142412411); enoyl-CoA hydratase / long-chain 3-hydroxyacyl-CoA dehydrogenase: HADHA (142407905).
* Propanoyl-CoA <=> (S)-Methylmalonyl-CoA. ATP + Propanoyl-CoA + HCO3- <=> ADP + Orthophosphate + (S)-Methylmalonyl-CoA (R01859, EC 6.4.1.3). Catalysed by propionyl-CoA carboxylase alpha subunit: PCCA (142421581); propionyl-CoA carboxylase beta subunit: PCCB (142412398).
* (R)-Methylmalonyl-CoA <=> Succinyl-CoA (R00833, EC 5.4.99.2). Catalysed by methylmalonyl-CoA mutase: MMUT (142407957).
* Succinate <=> Fumarate. Quinone + Succinate <=> Hydroquinone + Fumarate (R02164, EC 1.3.5.1). Catalysed by succinate dehydrogenase (ubiquinone) flavoprotein subunit: SDHA (142405942); succinate dehydrogenase (ubiquinone) iron-sulfur subunit: SDHB (142418482); succinate dehydrogenase (ubiquinone) cytochrome b560 subunit: SDHC (142420767); succinate dehydrogenase (ubiquinone) membrane anchor subunit: SDHD (142418888).
* Fumarate <=> (S)-Malate. (S)-Malate <=> Fumarate + H2O (R01082, EC 4.2.1.2). Catalysed by fumarate hydratase, class II: FH (142405945).
* Crotonoyl-CoA <=> (S)-3-Hydroxybutanoyl-CoA. (S)-3-Hydroxybutanoyl-CoA <=> Crotonoyl-CoA + H2O (R03026, EC 4.2.1.17). Catalysed by enoyl-CoA hydratase: ECHS1; enoyl-CoA hydratase / 3-hydroxyacyl-CoA dehydrogenase / 3,2-trans-enoyl-CoA isomerase: EHHADH; enoyl-CoA hydratase / long-chain 3-hydroxyacyl-CoA dehydrogenase: HADHA.
* (S)-3-Hydroxybutanoyl-CoA <=> Acetoacetyl-CoA. (S)-3-Hydroxybutanoyl-CoA + NAD+ <=> Acetoacetyl-CoA + NADH + H+ (R01975, EC 1.1.1.35). Catalysed by 3-hydroxyacyl-CoA dehydrogenase: HADH (142409334); enoyl-CoA hydratase / 3-hydroxyacyl-CoA dehydrogenase / 3,2-trans-enoyl-CoA isomerase: EHHADH.
* Acetoacetyl-CoA <=> Acetyl-CoA. 2 Acetyl-CoA <=> CoA + Acetoacetyl-CoA (R00238, EC 2.3.1.9). Catalysed by acetyl-CoA C-acetyltransferase: ACAT1 (142404322), ACAT2 (142408491).
* Oxaloacetate <=> (S)-Malate. (S)-Malate + NAD+ <=> Oxaloacetate + NADH + H+ (R00342, EC 1.1.1.37). Catalysed by malate dehydrogenase: MDH1 (142407374); malate dehydrogenase: MDH2 (142417358).
* 2-Oxoglutarate <=> Isocitrate. Isocitrate + NADP+ <=> 2-Oxoglutarate + CO2 + NADPH + H+ (R00267, EC 1.1.1.42). Catalysed by isocitrate dehydrogenase: IDH2 (142411885), IDH1 (142414342).
* Isocitrate <=> cis-Aconitate. Isocitrate <=> cis-Aconitate + H2O (R01900, EC 4.2.1.3). Catalysed by aconitate hydratase: ACO2 (142408930), ACO1 (142421765).
* cis-Aconitate <=> Citrate. Citrate <=> cis-Aconitate + H2O (R01325, EC 4.2.1.3). Catalysed by aconitate hydratase: ACO2, ACO1.
* Citrate <=> Acetyl-CoA. ATP + Citrate + CoA <=> ADP + Orthophosphate + Acetyl-CoA + Oxaloacetate (R00352, EC 2.3.3.8). Catalysed by ATP citrate (pro-S)-lyase: ACLY (142419862).
* Oxaloacetate + Acetyl-CoA <=> Citrate. Citrate + CoA <=> Acetyl-CoA + H2O + Oxaloacetate (R00351, EC 2.3.3.1). Catalysed by citrate synthase: CS (142421022).
* Isocitrate <=> Oxalosuccinate. Isocitrate + NADP+ <=> Oxalosuccinate + NADPH + H+ (R01899, EC 1.1.1.42). Catalysed by isocitrate dehydrogenase: IDH2, IDH1.
* Oxalosuccinate <=> 2-Oxoglutarate. Oxalosuccinate <=> 2-Oxoglutarate + CO2 (R00268, EC 1.1.1.42). Catalysed by isocitrate dehydrogenase: IDH2, IDH1.
* 2-Oxoglutarate <=> L-Glutamate. L-Glutamate + NADP+ + H2O <=> 2-Oxoglutarate + Ammonia + NADPH + H+ (R00248, EC 1.4.1.3). Catalysed by glutamate dehydrogenase (NAD(P)+): GLUD1 (142411385), 142413610.
* Glutaryl-CoA <=> Crotonoyl-CoA. Glutaryl-CoA + Electron-transferring flavoprotein <=> Crotonoyl-CoA + Reduced electron-transferring flavoprotein + CO2 (R02488, EC 1.3.8.6). Catalysed by glutaryl-CoA dehydrogenase: GCDH (142421236).
* L-2-Aminoadipate <=> 2-Oxoadipate. L-2-Aminoadipate + 2-Oxoglutarate <=> 2-Oxoadipate + L-Glutamate (R01939, EC 2.6.1.39). Catalysed by kynurenine/2-aminoadipate aminotransferase: AADAT (142409146).
* Glycine <=> L-Serine. 5,10-Methylenetetrahydrofolate + Glycine + H2O <=> Tetrahydrofolate + L-Serine (R00945, EC 2.1.2.1). Catalysed by glycine hydroxymethyltransferase: SHMT1 (142416223), SHMT2 (142421071).
* L-Serine <=> Hydroxypyruvate. L-Serine + Glyoxylate <=> Hydroxypyruvate + Glycine (R00588, EC 2.6.1.45). Catalysed by alanine-glyoxylate transaminase / serine-glyoxylate transaminase / serine-pyruvate transaminase: AGXT (142413087).
* Hydroxypyruvate <=> D-Glycerate. D-Glycerate + NAD+ <=> Hydroxypyruvate + NADH + H+ (R01388, EC 1.1.1.81). Catalysed by glyoxylate/hydroxypyruvate reductase: GRHPR (142421558).
* D-Glycerate <=> 2-Phospho-D-glycerate. D-Glycerate + ATP <=> 2-Phospho-D-glycerate + ADP (R08572, EC 2.7.1.165). Catalysed by glycerate 2-kinase: GLYCTK (142415482).
* 2-Phospho-D-glycerate <=> Phosphoenolpyruvate. 2-Phospho-D-glycerate <=> Phosphoenolpyruvate + H2O (R00658, EC 4.2.1.11). Catalysed by enolase 1/2/3: ENO2 (142413943), ENO1 (142418646).
* 5-Carboxy-2-pentenoyl-CoA <=> (3S)-3-Hydroxyadipyl-CoA. 5-Carboxy-2-pentenoyl-CoA + H2O <=> (3S)-3-Hydroxyadipyl-CoA (R06942, EC 4.2.1.17). Catalysed by enoyl-CoA hydratase: ECHS1; enoyl-CoA hydratase / 3-hydroxyacyl-CoA dehydrogenase / 3,2-trans-enoyl-CoA isomerase: EHHADH; enoyl-CoA hydratase / long-chain 3-hydroxyacyl-CoA dehydrogenase: HADHA.
* (3S)-3-Hydroxyadipyl-CoA <=> 3-Oxoadipyl-CoA. (3S)-3-Hydroxyadipyl-CoA + NAD+ <=> 3-Oxoadipyl-CoA + NADH + H+ (R06941, EC 1.1.1.35). Catalysed by 3-hydroxyacyl-CoA dehydrogenase: HADH; enoyl-CoA hydratase / 3-hydroxyacyl-CoA dehydrogenase / 3,2-trans-enoyl-CoA isomerase: EHHADH.
* Oxaloacetate <=> L-Aspartate. L-Aspartate + 2-Oxoglutarate <=> Oxaloacetate + L-Glutamate (R00355, EC 2.6.1.1). Catalysed by aspartate aminotransferase, cytoplasmic: GOT1 (142411223); aspartate aminotransferase, mitochondrial: GOT2 (142413837).
* Pyruvate <=> L-Alanine. L-Alanine + 2-Oxoglutarate <=> Pyruvate + L-Glutamate (R00258, EC 2.6.1.2). Catalysed by alanine transaminase: GPT2 (142413941).
* Acetate <=> Acetyl-CoA. ATP + Acetate + CoA <=> AMP + Diphosphate + Acetyl-CoA (R00235, EC 6.2.1.1). Catalysed by acetyl-CoA synthetase: ACSS1 (142407308), 142410521, ACSS2 (142416842).
* (2R)-3-Sulfolactate <=> 3-Sulfopyruvate. (2R)-3-Sulfolactate + NAD+ <=> 3-Sulfopyruvate + NADH + H+ (R07136, EC 1.1.1.37). Catalysed by malate dehydrogenase: MDH1; malate dehydrogenase: MDH2.
* 3-Oxopropanoate <=> Acetyl-CoA. 3-Oxopropanoate + CoA + NAD+ <=> Acetyl-CoA + CO2 + NADH + H+ (R00705, EC 1.2.1.18, 1.2.1.27). Catalysed by malonate-semialdehyde dehydrogenase (acetylating) / methylmalonate-semialdehyde dehydrogenase: ALDH6A1 (142410511).
* 3-Oxopropanoate <=> Acetyl-CoA. 3-Oxopropanoate + CoA + NADP+ <=> Acetyl-CoA + CO2 + NADPH + H+ (R00706, EC 1.2.1.18). Catalysed by malonate-semialdehyde dehydrogenase (acetylating) / methylmalonate-semialdehyde dehydrogenase: ALDH6A1.
* Glycerone <=> Glycerone phosphate. ATP + Glycerone <=> ADP + Glycerone phosphate (R01011, EC 2.7.1.29). Catalysed by triose/dihydroxyacetone kinase / FAD-AMP lyase (cyclizing): TKFC (142409998).
* D-Fructose 6-phosphate <=> D-Fructose 1,6-bisphosphate. ATP + D-Fructose 6-phosphate <=> ADP + D-Fructose 1,6-bisphosphate (R00756, EC 2.7.1.11). Catalysed by 6-phosphofructokinase 1: PFKP (142405302), PFKL (142412423), PFKM (142421091).
* (S)-Malate <=> Pyruvate + CO2. (S)-Malate + NADP+ <=> Pyruvate + CO2 + NADPH + H+ (R00216, EC 1.1.1.40). Catalysed by malate dehydrogenase (oxaloacetate-decarboxylating)(NADP+): ME3 (142404395), ME1 (142408157).
* Acetaldehyde <=> Acetate. Acetaldehyde + NAD+ + H2O <=> Acetate + NADH + H+ (R00710, EC 1.2.1.3). Catalysed by aldehyde dehydrogenase (NAD+): ALDH16A1 (142403233), ALDH2 (142416479), 142417284; aldehyde dehydrogenase family 9 member A1: ALDH9A1 (142412541); aldehyde dehydrogenase family 7 member A1: ALDH7A1 (142421913).
* Acetaldehyde <=> Acetate. Acetaldehyde + NADP+ + H2O <=> Acetate + NADPH + H+ (R00711, EC 1.2.1.5). Catalysed by aldehyde dehydrogenase (NAD(P)+): 142409997.
* Ethylene oxide <=> Ethylene glycol. Ethylene oxide + H2O <=> Ethylene glycol (R05842, EC 3.3.2.10). Catalysed by soluble epoxide hydrolase / lipid-phosphate phosphatase: EPHX2 (142407909).
* Glycolate <=> Glyoxylate. Glycolate + NADP+ <=> Glyoxylate + NADPH + H+ (R00465, EC 1.1.1.79). Catalysed by glyoxylate/hydroxypyruvate reductase: GRHPR.
* Glycolate <=> Glyoxylate. Glycolate + Oxygen <=> Glyoxylate + Hydrogen peroxide (R00475, EC 1.1.3.15). Catalysed by (S)-2-hydroxy-acid oxidase: HAO2 (142404785), HAO1 (142407847).
* Succinate <=> Succinyl-CoA. ITP + Succinate + CoA <=> IDP + Orthophosphate + Succinyl-CoA (R00727, EC 6.2.1.4). Catalysed by succinyl-CoA synthetase alpha subunit: SUCLG1 (142408848); succinyl-CoA synthetase beta subunit: SUCLA2 (142403279), SUCLG2 (142415551).
* Fumarate + Acetoacetate <=> 4-Fumarylacetoacetate. Acetoacetate + Fumarate <=> 4-Fumarylacetoacetate + H2O (R01364, EC 3.7.1.2). Catalysed by fumarylacetoacetase: FAH (142411016).
* Pyruvate <=> Phosphoenolpyruvate. ATP + Pyruvate <=> ADP + Phosphoenolpyruvate (R00200, EC 2.7.1.40). Catalysed by pyruvate kinase: PKM (142411543).
* Pyruvate <=> Acetyl-CoA. Pyruvate + CoA + NAD+ <=> Acetyl-CoA + CO2 + NADH + H+ (R00209, EC 1.2.1.104). Catalysed by pyruvate dehydrogenase E1 component subunit alpha: PDHA1 (142418965); pyruvate dehydrogenase E1 component subunit beta: PDHB (142415705); dihydrolipoyl dehydrogenase: DLD (142404965); pyruvate dehydrogenase E2 component (dihydrolipoyllysine-residue acetyltransferase): DLAT (142418885).
* Succinate semialdehyde <=> Succinate. Succinate semialdehyde + NAD+ + H2O <=> Succinate + NADH + H+ (R00713, EC 1.2.1.24). Catalysed by succinate-semialdehyde dehydrogenase: ALDH5A1 (142405764).
* Oxaloacetate <=> Phosphoenolpyruvate. GTP + Oxaloacetate <=> GDP + Phosphoenolpyruvate + CO2 (R00431, EC 4.1.1.32). Catalysed by phosphoenolpyruvate carboxykinase (GTP): 142403448, PCK1 (142417007).
* Oxaloacetate <=> Phosphoenolpyruvate. ITP + Oxaloacetate <=> IDP + Phosphoenolpyruvate + CO2 (R00726, EC 4.1.1.32). Catalysed by phosphoenolpyruvate carboxykinase (GTP): 142403448, PCK1.
* L-Glutamate <=> 2-Oxoglutarate. L-Glutamate + NAD+ + H2O <=> 2-Oxoglutarate + Ammonia + NADH + H+ (R00243, EC 1.4.1.3). Catalysed by glutamate dehydrogenase (NAD(P)+): GLUD1, 142413610.
* 2-Oxoglutarate <=> Succinyl-CoA. 2-Oxoglutarate + CoA + NAD+ <=> Succinyl-CoA + CO2 + NADH + H+ (R08549, EC 1.2.1.105). Catalysed by 2-oxoglutarate dehydrogenase E1 component: OGDHL (142410951), OGDH (142420189); dihydrolipoyl dehydrogenase: DLD; 2-oxoglutarate dehydrogenase E2 component (dihydrolipoamide succinyltransferase): DLST (142410544).
* L-Glutamate <=> 4-Aminobutanoate. L-Glutamate <=> 4-Aminobutanoate + CO2 (R00261, EC 4.1.1.15). Catalysed by glutamate decarboxylase: GAD2 (142406572), GAD1 (142414433).
* 4-Aminobutanoate <=> Succinate semialdehyde. 4-Aminobutanoate + 2-Oxoglutarate <=> Succinate semialdehyde + L-Glutamate (R01648, EC 2.6.1.19). Catalysed by 4-aminobutyrate aminotransferase / (S)-3-amino-2-methylpropionate transaminase: ABAT (142415921).
* L-Glutamate <=> L-Glutamyl-tRNA(Glu). tRNA(Glu) + L-Glutamate + ATP <=> L-Glutamyl-tRNA(Glu) + Diphosphate + AMP (R05578, EC 6.1.1.17). Catalysed by glutamyl-tRNA synthetase: EARS2 (142416182); bifunctional glutamyl/prolyl-tRNA synthetase: EPRS1 (142407219).
* 5-Aminolevulinate <=> Porphobilinogen. 2 5-Aminolevulinate <=> Porphobilinogen + 2 H2O (R00036, EC 4.2.1.24). Catalysed by porphobilinogen synthase: ALAD (142418097).
* Porphobilinogen <=> Hydroxymethylbilane. 4 Porphobilinogen + H2O <=> Hydroxymethylbilane + 4 Ammonia (R00084, EC 2.5.1.61). Catalysed by hydroxymethylbilane synthase: HMBS (142418766).
* Hydroxymethylbilane <=> Uroporphyrinogen III. Hydroxymethylbilane <=> Uroporphyrinogen III + H2O (R03165, EC 4.2.1.75). Catalysed by uroporphyrinogen-III synthase: UROS (142411080).
* Isocitrate <=> 2-Oxoglutarate. Isocitrate + NAD+ <=> 2-Oxoglutarate + CO2 + NADH + H+ (R00709, EC 1.1.1.41). Catalysed by isocitrate dehydrogenase (NAD+): IDH3G (142404110), IDH3B (142408802), IDH3A (142411606).
* 3-Phospho-D-glycerate <=> 3-Phosphonooxypyruvate. 3-Phospho-D-glycerate + NAD+ <=> 3-Phosphonooxypyruvate + NADH + H+ (R01513, EC 1.1.1.95). Catalysed by D-3-phosphoglycerate dehydrogenase / 2-oxoglutarate reductase: PHGDH (142412582).
* D-Ribose 5-phosphate <=> 5-Phospho-alpha-D-ribose 1-diphosphate. ATP + D-Ribose 5-phosphate <=> AMP + 5-Phospho-alpha-D-ribose 1-diphosphate (R01049, EC 2.7.6.1). Catalysed by ribose-phosphate pyrophosphokinase: PRPS2 (142404903), PRPS1 (142414955).
* L-Pipecolate <=> (S)-2,3,4,5-Tetrahydropyridine-2-carboxylate. L-Pipecolate + Oxygen <=> (S)-2,3,4,5-Tetrahydropyridine-2-carboxylate + Hydrogen peroxide (R02204, EC 1.5.3.7). Catalysed by sarcosine oxidase / L-pipecolate oxidase: PIPOX (142417411).
* L-2-Aminoadipate 6-semialdehyde <=> L-2-Aminoadipate. L-2-Aminoadipate 6-semialdehyde + NAD+ + H2O <=> L-2-Aminoadipate + NADH + H+ (R03102, EC 1.2.1.31). Catalysed by aldehyde dehydrogenase family 7 member A1: ALDH7A1.
* L-2-Aminoadipate 6-semialdehyde <=> L-2-Aminoadipate. L-2-Aminoadipate 6-semialdehyde + NADP+ + H2O <=> L-2-Aminoadipate + NADPH + H+ (R03103, EC 1.2.1.31). Catalysed by aldehyde dehydrogenase family 7 member A1: ALDH7A1.
* L-Serine <=> 5,10-Methylenetetrahydromethanopterin. L-Serine + 5,6,7,8-Tetrahydromethanopterin <=> 5,10-Methylenetetrahydromethanopterin + Glycine + H2O (R09099, EC 2.1.2.1). Catalysed by glycine hydroxymethyltransferase: SHMT1, SHMT2.
* 2-Phospho-D-glycerate <=> 3-Phospho-D-glycerate (R01518, EC 5.4.2.11). Catalysed by 2,3-bisphosphoglycerate-dependent phosphoglycerate mutase: PGAM1 (142411208); bisphosphoglycerate/phosphoglycerate mutase: BPGM (142411414).
* alpha-D-Glucose 6-phosphate <=> beta-D-Fructose 6-phosphate (R02740, EC 5.3.1.9). Catalysed by glucose-6-phosphate isomerase: GPI.
* Homogentisate <=> 4-Maleylacetoacetate. Homogentisate + Oxygen <=> 4-Maleylacetoacetate (R02519, EC 1.13.11.5). Catalysed by homogentisate 1,2-dioxygenase: HGD (142404789).
* 4-Maleylacetoacetate <=> 4-Fumarylacetoacetate (R03181, EC 5.2.1.2). Catalysed by maleylacetoacetate isomerase: GSTZ1 (142410561).
* 3-Fumarylpyruvate <=> Fumarate + Pyruvate. 3-Fumarylpyruvate + H2O <=> Fumarate + Pyruvate (R01085, EC 3.7.1.5). Catalysed by acylpyruvate hydrolase: FAHD1 (142415874).
* Gentisate aldehyde <=> 2,5-Dihydroxybenzoate. 2,5-Dihydroxybenzoate + Hydrogen peroxide <=> Gentisate aldehyde + Oxygen + H2O (R02657, EC 1.2.3.1). Catalysed by aldehyde oxidase: AOX1 (142414610).
* S-(Hydroxymethyl)glutathione <=> S-Formylglutathione. S-(Hydroxymethyl)glutathione + NAD+ <=> S-Formylglutathione + NADH + H+ (R06983, EC 1.1.1.284). Catalysed by S-(hydroxymethyl)glutathione dehydrogenase / alcohol dehydrogenase: 142409289.
* S-Formylglutathione <=> Formate. S-Formylglutathione + H2O <=> Formate + Glutathione (R00527, EC 3.1.2.12). Catalysed by S-formylglutathione hydrolase: ESD (142403204).
* 5-Methyltetrahydrofolate <=> 5,10-Methylenetetrahydrofolate. 5-Methyltetrahydrofolate + NADP+ <=> 5,10-Methylenetetrahydrofolate + NADPH + H+ (R01224, EC 1.5.1.53). Catalysed by methylenetetrahydrofolate reductase (NADPH): MTHFR (142418620).
* D-Gluconic acid <=> 6-Phospho-D-gluconate. ATP + D-Gluconic acid <=> ADP + 6-Phospho-D-gluconate (R01737, EC 2.7.1.12). Catalysed by gluconokinase: IDNK (142421715).
* Xanthine <=> Urate. Xanthine + NAD+ + H2O <=> Urate + NADH + H+ (R02103, EC 1.17.1.4). Catalysed by xanthine dehydrogenase/oxidase: XDH (142407271).
* Urate <=> 5-Hydroxyisourate. Urate + Oxygen + H2O <=> 5-Hydroxyisourate + Hydrogen peroxide (R02106, EC 1.7.3.3). Catalysed by urate oxidase: 142413113.
* Ammonia <=> L-Glutamine. ATP + L-Glutamate + Ammonia <=> ADP + Orthophosphate + L-Glutamine (R00253, EC 6.3.1.2). Catalysed by glutamine synthetase: GLUL (142412536), 142418188.
* 1,3,7-Trimethyluric acid <=> 3,6,8-Trimethylallantoin. 1,3,7-Trimethyluric acid + Oxygen + 2 H2O <=> 3,6,8-Trimethylallantoin + CO2 + Hydrogen peroxide (R07981, EC 1.7.3.3). Catalysed by urate oxidase: 142413113.
* 3'-Phosphoadenylyl sulfate <=> Adenylyl sulfate. 3'-Phosphoadenylyl sulfate + H2O <=> Adenylyl sulfate + Orthophosphate (R00508, EC 3.1.3.7). Catalysed by 3'(2'), 5'-bisphosphate nucleotidase: BPNT1 (142407221); Golgi-resident PAP phosphatase: BPNT2 (142406156).
* Sulfite <=> Sulfate. Sulfite + Oxygen + H2O <=> Sulfate + Hydrogen peroxide (R00533, EC 1.8.3.1). Catalysed by sulfite oxidase: SUOX (142421018).
* Hydrogen sulfide <=> S-Sulfanylglutathione. Hydrogen sulfide + Glutathione + Quinone <=> S-Sulfanylglutathione + Hydroquinone (R11929, EC 1.8.5.8). Catalysed by eukaryotic sulfide quinone oxidoreductase: SQOR (142411725).
* Thiosulfate <=> Sulfite. Thiosulfate + Cyanide ion <=> Sulfite + Thiocyanate (R01931, EC 2.8.1.1). Catalysed by thiosulfate/3-mercaptopyruvate sulfurtransferase: MPST (142409576), 142409593.
* Carbamoyl phosphate <=> Ammonia + CO2. 2 ATP + Ammonia + CO2 + H2O <=> 2 ADP + Orthophosphate + Carbamoyl phosphate (R00149, EC 6.3.4.16). Catalysed by carbamoyl-phosphate synthase (ammonia): CPS1 (142414374).
* D-Glucose 1-phosphate <=> UDP-glucose. UTP + D-Glucose 1-phosphate <=> Diphosphate + UDP-glucose (R00289, EC 2.7.7.9). Catalysed by UTP--glucose-1-phosphate uridylyltransferase: UGP2 (142407376).
* UDP-glucose <=> UDP-glucuronate. UDP-glucose + H2O + 2 NAD+ <=> UDP-glucuronate + 2 NADH + 2 H+ (R00286, EC 1.1.1.22). Catalysed by UDPglucose 6-dehydrogenase: UGDH (142409011).
* O-Phospho-L-serine <=> L-Serine. O-Phospho-L-serine + H2O <=> L-Serine + Orthophosphate (R00582, EC 3.1.3.3). Catalysed by phosphoserine phosphatase: PSPH (142417479).
* Ethanol <=> Acetaldehyde. Ethanol + NADP+ <=> Acetaldehyde + NADPH + H+ (R00746, EC 1.1.1.2). Catalysed by alcohol dehydrogenase (NADP+): AKR1A1 (142412823).
* Ethanol <=> Acetaldehyde. Ethanol + NAD+ <=> Acetaldehyde + NADH + H+ (R00754, EC 1.1.1.1). Catalysed by S-(hydroxymethyl)glutathione dehydrogenase / alcohol dehydrogenase: 142409289.
* D-Fructose <=> D-Fructose 1-phosphate. ATP + D-Fructose <=> ADP + D-Fructose 1-phosphate (R00866, EC 2.7.1.3). Catalysed by ketohexokinase: KHK (142407884).
* D-Fructose 1-phosphate <=> Glycerone phosphate. D-Fructose 1-phosphate <=> Glycerone phosphate + D-Glyceraldehyde (R02568, EC 4.1.2.13). Catalysed by fructose-bisphosphate aldolase, class I: ALDOC, ALDOB.
* alpha-D-Glucose <=> beta-D-Glucose (R01602, EC 5.1.3.3). Catalysed by aldose 1-epimerase: GALM (142407347).
* beta-D-Glucose <=> beta-D-Glucose 6-phosphate. ATP + beta-D-Glucose <=> ADP + beta-D-Glucose 6-phosphate (R01600, EC 2.7.1.1, 2.7.1.2). Catalysed by hexokinase: HK1 (142411438), 142411439, HK3 (142413603), HK2 (142420151); glucokinase: GCK (142420161).
* beta-D-Glucose <=> beta-D-Glucose 6-phosphate. beta-D-Glucose + ADP <=> beta-D-Glucose 6-phosphate + AMP (R09086, EC 2.7.1.147). Catalysed by ADP-dependent glucokinase: ADPGK (142411545).
* alpha-D-Glucose <=> alpha-D-Glucose 6-phosphate. ATP + alpha-D-Glucose <=> ADP + alpha-D-Glucose 6-phosphate (R01786, EC 2.7.1.1, 2.7.1.2). Catalysed by hexokinase: HK1, 142411439, HK3, HK2; glucokinase: GCK.
* alpha-D-Glucose <=> alpha-D-Glucose 6-phosphate. alpha-D-Glucose + ADP <=> alpha-D-Glucose 6-phosphate + AMP (R09085, EC 2.7.1.147). Catalysed by ADP-dependent glucokinase: ADPGK.
* D-Glucose 1-phosphate <=> alpha-D-Glucose 6-phosphate (R00959, EC 5.4.2.2). Catalysed by phosphoglucomutase: PGM1 (142412937); phosphoglucomutase / phosphopentomutase: PGM2 (142409000).
* Butanoyl-CoA <=> Crotonoyl-CoA. Butanoyl-CoA + FAD <=> FADH2 + Crotonoyl-CoA (R01175, EC 1.3.8.1). Catalysed by butyryl-CoA dehydrogenase: ACADS (142416436).
* Benzoyl phosphate <=> Benzoate. Benzoyl phosphate + H2O <=> Benzoate + Orthophosphate (R01421, EC 3.6.1.7). Catalysed by acylphosphatase: ACYP2 (142407477), ACYP1 (142410531).
* Pyridoxal <=> 4-Pyridoxate. Pyridoxal + Oxygen + H2O <=> 4-Pyridoxate + Hydrogen peroxide (R01709, EC 1.2.3.1). Catalysed by aldehyde oxidase: AOX1.
* Pyridoxamine <=> Pyridoxal. Pyridoxamine + H2O + Oxygen <=> Pyridoxal + Ammonia + Hydrogen peroxide (R01710, EC 1.4.3.5). Catalysed by pyridoxamine 5'-phosphate oxidase: PNPO (142419618).
* Pyridoxine <=> Pyridoxal. Pyridoxine + Oxygen <=> Pyridoxal + Hydrogen peroxide (R01711, EC 1.4.3.5). Catalysed by pyridoxamine 5'-phosphate oxidase: PNPO.
* L-Threonine <=> Glycine. L-Threonine <=> Glycine + Acetaldehyde (R00751, EC 4.1.2.48). Catalysed by threonine aldolase: 142417715.
* (S)-Lactate <=> Pyruvate. (S)-Lactate + NAD+ <=> Pyruvate + NADH + H+ (R00703, EC 1.1.1.27). Catalysed by L-lactate dehydrogenase: 142410202, LDHB (142411957).
* 6-Hydroxyhexanoic acid <=> Adipate semialdehyde. 6-Hydroxyhexanoic acid + NADP+ <=> Adipate semialdehyde + NADPH + H+ (R05231, EC 1.1.1.2). Catalysed by alcohol dehydrogenase (NADP+): AKR1A1.
* 3-Hydroxy-3-(4-methylpent-3-en-1-yl)glutaryl-CoA <=> 7-Methyl-3-oxo-6-octenoyl-CoA. 3-Hydroxy-3-(4-methylpent-3-en-1-yl)glutaryl-CoA <=> 7-Methyl-3-oxo-6-octenoyl-CoA + Acetate (R08090, EC 4.1.3.4). Catalysed by hydroxymethylglutaryl-CoA lyase: HMGCLL1 (142408095), HMGCL (142419481).
* 3-Hydroxy-5-methylhex-4-enoyl-CoA <=> 5-Methyl-3-oxo-4-hexenoyl-CoA. 3-Hydroxy-5-methylhex-4-enoyl-CoA + NAD+ <=> 5-Methyl-3-oxo-4-hexenoyl-CoA + NADH + H+ (R08094, EC 1.1.1.35). Catalysed by 3-hydroxyacyl-CoA dehydrogenase: HADH.
* O-Phospho-L-serine <=> 3-Phosphonooxypyruvate. O-Phospho-L-serine + 2-Oxoglutarate <=> 3-Phosphonooxypyruvate + L-Glutamate (R04173, EC 2.6.1.52). Catalysed by phosphoserine aminotransferase: PSAT1 (142421573).
* Chloroacetaldehyde <=> Chloroacetic acid. Chloroacetaldehyde + NAD+ + H2O <=> Chloroacetic acid + NADH + H+ (R05286, EC 1.2.1.3). Catalysed by aldehyde dehydrogenase (NAD+): ALDH16A1, ALDH2, 142417284.
* trans-3-Chloro-2-propene-1-ol <=> trans-3-Chloroallyl aldehyde. trans-3-Chloro-2-propene-1-ol + NAD+ <=> trans-3-Chloroallyl aldehyde + NADH + H+ (R05233, EC 1.1.1.1). Catalysed by S-(hydroxymethyl)glutathione dehydrogenase / alcohol dehydrogenase: 142409289.
* trans-3-Chloroallyl aldehyde <=> trans-3-Chloroacrylic acid. trans-3-Chloroallyl aldehyde + H2O <=> trans-3-Chloroacrylic acid + 2 H+ (R05237, EC 1.2.1.3). Catalysed by aldehyde dehydrogenase (NAD+): ALDH16A1, ALDH2, 142417284.
* cis-3-Chloro-2-propene-1-ol <=> cis-3-Chloroallyl aldehyde. cis-3-Chloro-2-propene-1-ol + NAD+ <=> cis-3-Chloroallyl aldehyde + NADH + H+ (R05234, EC 1.1.1.1). Catalysed by S-(hydroxymethyl)glutathione dehydrogenase / alcohol dehydrogenase: 142409289.
* cis-3-Chloroallyl aldehyde <=> cis-3-Chloroacrylic acid. cis-3-Chloroallyl aldehyde + H2O <=> cis-3-Chloroacrylic acid + 2 H+ (R05238, EC 1.2.1.3). Catalysed by aldehyde dehydrogenase (NAD+): ALDH16A1, ALDH2, 142417284.
* Phenylacetaldehyde <=> Phenylacetic acid. Phenylacetaldehyde + NAD+ + H2O <=> Phenylacetic acid + NADH + H+ (R02536, EC 1.2.1.5). Catalysed by aldehyde dehydrogenase (NAD(P)+): 142409997.
* Phenylacetaldehyde <=> Phenylacetic acid. Phenylacetaldehyde + NADP+ + H2O <=> Phenylacetic acid + NADPH + H+ (R02537, EC 1.2.1.5). Catalysed by aldehyde dehydrogenase (NAD(P)+): 142409997.
* 1-Hydroxymethylnaphthalene <=> 1-Naphthaldehyde. 1-Hydroxymethylnaphthalene + NAD+ <=> 1-Naphthaldehyde + NADH + H+ (R06917, EC 1.1.1.1). Catalysed by S-(hydroxymethyl)glutathione dehydrogenase / alcohol dehydrogenase: 142409289.
* (2-Naphthyl)methanol <=> 2-Naphthaldehyde. (2-Naphthyl)methanol + NAD+ <=> 2-Naphthaldehyde + NADH + H+ (R06927, EC 1.1.1.1). Catalysed by S-(hydroxymethyl)glutathione dehydrogenase / alcohol dehydrogenase: 142409289.
* L-Fuconate <=> 2-Dehydro-3-deoxy-L-fuconate. L-Fuconate <=> 2-Dehydro-3-deoxy-L-fuconate + H2O (R03688, EC 4.2.1.68). Catalysed by L-fuconate dehydratase: ENOSF1 (142406509).

Other genes on the map
* AMACR (142421896): alpha-methylacyl-CoA racemase [K01796; EC 5.1.99.4]

Modules complete in this genome
* Pentose phosphate pathway (Pentose phosphate cycle) (M00004)
* Pentose phosphate pathway, oxidative phase, glucose-6P => ribulose-5P (M00006)
* Pentose phosphate pathway, non-oxidative phase, fructose-6P => ribose-5P (M00007)
